Metabolic pathways - Nitrososphaera viennensis (part 1 of 4)
KEGG pathway nvn01100
Organism: Nitrososphaera viennensis (Prokaryotes > Archaea > Nitrososphaerota > Nitrososphaera)
The steps and any description are KEGG's general ones. This genome's genes are matched to them by orthology.
Class: Pathway map

[Valine/isoleucine biosynthesis, pyruvate => valine / 2-oxobutanoate => isoleucine (module M00019, complete in this genome)]
1. Pyruvate <=> (S)-2-Acetolactate. (S)-2-Acetolactate + CO2 <=> 2 Pyruvate (R00226, EC 2.2.1.6). Catalysed by acetolactate synthase I/II/III large subunit: ilvB (NVIE_008560); acetolactate synthase I/III small subunit: ilvH (NVIE_008570).
2. (S)-2-Acetolactate <=> 3-Hydroxy-3-methyl-2-oxobutanoic acid (R05071, EC 1.1.1.86). Catalysed by ketol-acid reductoisomerase: ilvC (NVIE_028650).
3. 3-Hydroxy-3-methyl-2-oxobutanoic acid => (R)-2,3-Dihydroxy-3-methylbutanoate. (R)-2,3-Dihydroxy-3-methylbutanoate + NADP+ <=> 3-Hydroxy-3-methyl-2-oxobutanoic acid + NADPH + H+ (R04440, EC 1.1.1.86). Catalysed by ketol-acid reductoisomerase: ilvC.
* Alternative to steps 2-3: (S)-2-Acetolactate => (R)-2,3-Dihydroxy-3-methylbutanoate. (R)-2,3-Dihydroxy-3-methylbutanoate + NADP+ <=> (S)-2-Acetolactate + NADPH + H+ (R04439, EC 1.1.1.86). Catalysed by ketol-acid reductoisomerase: ilvC.
4. (R)-2,3-Dihydroxy-3-methylbutanoate <=> 3-Methyl-2-oxobutanoic acid. (R)-2,3-Dihydroxy-3-methylbutanoate <=> 3-Methyl-2-oxobutanoic acid + H2O (R04441, EC 4.2.1.9). Catalysed by dihydroxy-acid dehydratase: ilvD (NVIE_004760).
5. 3-Methyl-2-oxobutanoic acid <=> L-Valine. L-Valine + 2-Oxoglutarate <=> 3-Methyl-2-oxobutanoic acid + L-Glutamate (R01214, EC 2.6.1.42). Catalysed by branched-chain amino acid aminotransferase: ilvE1 (NVIE_007650), ilvE2 (NVIE_021120).
6. New starting compound: 2-Oxobutanoate <=> (S)-2-Aceto-2-hydroxybutanoate. Pyruvate + 2-Oxobutanoate <=> (S)-2-Aceto-2-hydroxybutanoate + CO2 (R08648, EC 2.2.1.6). Catalysed by acetolactate synthase I/II/III large subunit: ilvB; acetolactate synthase I/III small subunit: ilvH.
7. (S)-2-Aceto-2-hydroxybutanoate <=> (R)-3-Hydroxy-3-methyl-2-oxopentanoate (R05069, EC 1.1.1.86). Catalysed by ketol-acid reductoisomerase: ilvC.
8. (R)-3-Hydroxy-3-methyl-2-oxopentanoate => (R)-2,3-Dihydroxy-3-methylpentanoate. (R)-2,3-Dihydroxy-3-methylpentanoate + NADP+ <=> (R)-3-Hydroxy-3-methyl-2-oxopentanoate + NADPH + H+ (R05068, EC 1.1.1.86). Catalysed by ketol-acid reductoisomerase: ilvC.
9. (R)-2,3-Dihydroxy-3-methylpentanoate <=> (S)-3-Methyl-2-oxopentanoic acid. (R)-2,3-Dihydroxy-3-methylpentanoate <=> (S)-3-Methyl-2-oxopentanoic acid + H2O (R05070, EC 4.2.1.9). Catalysed by dihydroxy-acid dehydratase: ilvD.
10. (S)-3-Methyl-2-oxopentanoic acid <=> L-Isoleucine. L-Isoleucine + 2-Oxoglutarate <=> (S)-3-Methyl-2-oxopentanoic acid + L-Glutamate (R02199, EC 2.6.1.42). Catalysed by branched-chain amino acid aminotransferase: ilvE1, ilvE2.

[Gluconeogenesis, oxaloacetate => fructose-6P (module M00003, complete in this genome)]
1. Oxaloacetate <=> Phosphoenolpyruvate. ATP + Oxaloacetate <=> ADP + Phosphoenolpyruvate + CO2 (R00341, EC 4.1.1.49). Catalysed by phosphoenolpyruvate carboxykinase (ATP): pckA (NVIE_030210).
2. Phosphoenolpyruvate <=> 2-Phospho-D-glycerate. 2-Phospho-D-glycerate <=> Phosphoenolpyruvate + H2O (R00658, EC 4.2.1.11). Catalysed by enolase 1/2/3: eno (NVIE_011810).
3. 2-Phospho-D-glycerate <=> 3-Phospho-D-glycerate (R01518, EC 5.4.2.11, 5.4.2.12). Catalysed by 2,3-bisphosphoglycerate-dependent phosphoglycerate mutase: gpmB (NVIE_027510); 2,3-bisphosphoglycerate-independent phosphoglycerate mutase: apgM (NVIE_006920).
4. 3-Phospho-D-glycerate <=> 3-Phospho-D-glyceroyl phosphate. ATP + 3-Phospho-D-glycerate <=> ADP + 3-Phospho-D-glyceroyl phosphate (R01512, EC 2.7.2.3). Catalysed by phosphoglycerate kinase: pgk (NVIE_003520).
5. 3-Phospho-D-glyceroyl phosphate <=> D-Glyceraldehyde 3-phosphate. D-Glyceraldehyde 3-phosphate + Orthophosphate + NAD+ <=> 3-Phospho-D-glyceroyl phosphate + NADH + H+ (R01061, EC 1.2.1.59). Catalysed by glyceraldehyde-3-phosphate dehydrogenase (NAD(P)+) (phosphorylating): gap (NVIE_005380). Alternatively: D-Glyceraldehyde 3-phosphate + Orthophosphate + NADP+ <=> 3-Phospho-D-glyceroyl phosphate + NADPH + H+ (R01063, EC 1.2.1.59). Catalysed by glyceraldehyde-3-phosphate dehydrogenase (NAD(P)+) (phosphorylating): gap.
6. D-Glyceraldehyde 3-phosphate <=> Glycerone phosphate (R01015, EC 5.3.1.1). Catalysed by triosephosphate isomerase (TIM): tpiA (NVIE_014420).
7. Glycerone phosphate + D-Glyceraldehyde 3-phosphate <=> D-Fructose 1,6-bisphosphate. D-Fructose 1,6-bisphosphate <=> Glycerone phosphate + D-Glyceraldehyde 3-phosphate (R01068, EC 4.1.2.13). Catalysed by fructose 1,6-bisphosphate aldolase/phosphatase: fbp (NVIE_014410); fructose-bisphosphate aldolase / 2-amino-3,7-dideoxy-D-threo-hept-6-ulosonate synthase: aroGFH (NVIE_005850).
8. D-Fructose 1,6-bisphosphate <=> D-Fructose 6-phosphate. D-Fructose 1,6-bisphosphate + H2O <=> D-Fructose 6-phosphate + Orthophosphate (R00762, EC 3.1.3.11). Catalysed by fructose 1,6-bisphosphate aldolase/phosphatase: fbp.

[C5 isoprenoid biosynthesis, mevalonate pathway, archaea (module M00849, complete in this genome)]
1. Acetyl-CoA <=> Acetoacetyl-CoA. 2 Acetyl-CoA <=> CoA + Acetoacetyl-CoA (R00238, EC 2.3.1.9). Catalysed by acetyl-CoA C-acetyltransferase: NVIE_004940, NVIE_020330.
2. Acetoacetyl-CoA + Acetyl-CoA <=> (S)-3-Hydroxy-3-methylglutaryl-CoA. (S)-3-Hydroxy-3-methylglutaryl-CoA + CoA <=> Acetyl-CoA + H2O + Acetoacetyl-CoA (R01978, EC 2.3.3.10). Catalysed by hydroxymethylglutaryl-CoA synthase: hcs (NVIE_000050).
3. (S)-3-Hydroxy-3-methylglutaryl-CoA => (R)-Mevalonate. (R)-Mevalonate + CoA + 2 NAD+ <=> (S)-3-Hydroxy-3-methylglutaryl-CoA + 2 NADH + 2 H+ (R02081, EC 1.1.1.88). Catalysed by hydroxymethylglutaryl-CoA reductase: mvaA (NVIE_023590).
4. (R)-Mevalonate <=> (R)-5-Phosphomevalonate. ATP + (R)-Mevalonate <=> ADP + (R)-5-Phosphomevalonate (R02245, EC 2.7.1.36). Catalysed by mevalonate kinase: mvk (NVIE_011870).
5. (R)-5-Phosphomevalonate <=> trans-Anhydromevalonate 5-phosphate. (R)-5-Phosphomevalonate <=> trans-Anhydromevalonate 5-phosphate + H2O (R12894, EC 4.2.1.182). Catalysed by phosphomecalonate degydratase small subunit: NVIE_012780; phosphomecalonate degydratase large subunit: NVIE_012770.
6. trans-Anhydromevalonate 5-phosphate <=> Isopentenyl phosphate. trans-Anhydromevalonate 5-phosphate <=> Isopentenyl phosphate + CO2 (R12895, EC 4.1.1.126). Catalysed by flavin prenyltransferase: NVIE_017280; anhydromevalonate phosphate decarboxylase: NVIE_013060.
7. From the product of step 3: (R)-Mevalonate <=> (R)-Mevalonate 3-phosphate. Reaction R10779. No gene is listed for this step.
8. (R)-Mevalonate 3-phosphate <=> (R)-Mevalonate 3,5-bisphosphate. Reaction R10780. No gene is listed for this step.
9. (R)-Mevalonate 3,5-bisphosphate <=> Isopentenyl phosphate. Reaction R10781. No gene is listed for this step.
10. Isopentenyl phosphate <=> Isopentenyl diphosphate. ATP + Isopentenyl phosphate <=> ADP + Isopentenyl diphosphate (R10093, EC 2.7.4.26). Catalysed by isopentenyl phosphate kinase: NVIE_008070.
11. Isopentenyl diphosphate <=> Dimethylallyl diphosphate (R01123, EC 5.3.3.2). Catalysed by isopentenyl-diphosphate Delta-isomerase: fni (NVIE_008060).

[Threonine biosynthesis, aspartate => homoserine => threonine (module M00018, complete in this genome)]
1. L-Aspartate <=> 4-Phospho-L-aspartate. ATP + L-Aspartate <=> ADP + 4-Phospho-L-aspartate (R00480, EC 2.7.2.4). Catalysed by aspartate kinase: NVIE_021110, thrA (NVIE_027070).
2. 4-Phospho-L-aspartate <=> L-Aspartate 4-semialdehyde. L-Aspartate 4-semialdehyde + Orthophosphate + NADP+ <=> 4-Phospho-L-aspartate + NADPH + H+ (R02291, EC 1.2.1.11). Catalysed by aspartate-semialdehyde dehydrogenase: asd (NVIE_024340).
3. L-Aspartate 4-semialdehyde <=> L-Homoserine. L-Homoserine + NAD+ <=> L-Aspartate 4-semialdehyde + NADH + H+ (R01773, EC 1.1.1.3). Catalysed by homoserine dehydrogenase: hom (NVIE_005270). Alternatively: L-Homoserine + NADP+ <=> L-Aspartate 4-semialdehyde + NADPH + H+ (R01775, EC 1.1.1.3). Catalysed by homoserine dehydrogenase: hom.
4. L-Homoserine <=> O-Phospho-L-homoserine. ATP + L-Homoserine <=> ADP + O-Phospho-L-homoserine (R01771, EC 2.7.1.39). Catalysed by homoserine kinase: thrB (NVIE_008330).
5. O-Phospho-L-homoserine <=> L-Threonine. O-Phospho-L-homoserine + H2O <=> L-Threonine + Orthophosphate (R01466, EC 4.2.3.1). Catalysed by threonine synthase: thrC1 (NVIE_004780), thrC2 (NVIE_020570).

[F420 biosynthesis, archaea (module M00378, complete in this genome)]
1. 5-Amino-6-(1-D-ribitylamino)uracil <=> 5-Amino-5-(4-hydroxybenzyl)-6-(D-ribitylimino)-5,6-dihydrouracil. 5-Amino-6-(1-D-ribitylamino)uracil + L-Tyrosine + S-Adenosyl-L-methionine <=> 5-Amino-5-(4-hydroxybenzyl)-6-(D-ribitylimino)-5,6-dihydrouracil + Iminoglycine + L-Methionine + 5'-Deoxyadenosine (R12161, EC 2.5.1.147). Catalysed by 5-amino-6-(D-ribitylamino)uracil---L-tyrosine 4-hydroxyphenyl transferase: cofH1 (NVIE_011280).
2. 5-Amino-5-(4-hydroxybenzyl)-6-(D-ribitylimino)-5,6-dihydrouracil <=> 7,8-Didemethyl-8-hydroxy-5-deazariboflavin. 5-Amino-5-(4-hydroxybenzyl)-6-(D-ribitylimino)-5,6-dihydrouracil + S-Adenosyl-L-methionine <=> 7,8-Didemethyl-8-hydroxy-5-deazariboflavin + Ammonia + L-Methionine + 5'-Deoxyadenosine (R12162, EC 4.3.1.32). Catalysed by 7,8-didemethyl-8-hydroxy-5-deazariboflavin synthase: cofG (NVIE_011290).
3. New starting compound: (2S)-2-Phospholactate <=> (2S)-Lactyl-2-diphospho-5'-guanosine. (2S)-2-Phospholactate + GTP <=> (2S)-Lactyl-2-diphospho-5'-guanosine + Diphosphate (R09397, EC 2.7.7.68). Catalysed by 2-phospho-L-lactate/phosphoenolpyruvate guanylyltransferase: cofC (NVIE_001520).
4. (2S)-Lactyl-2-diphospho-5'-guanosine + 7,8-Didemethyl-8-hydroxy-5-deazariboflavin <=> Coenzyme F420-0. 7,8-Didemethyl-8-hydroxy-5-deazariboflavin + (2S)-Lactyl-2-diphospho-5'-guanosine <=> Coenzyme F420-0 + GMP (R09398, EC 2.7.8.28). Catalysed by LPPG:FO 2-phospho-L-lactate transferase: cofD (NVIE_001510).
5. Coenzyme F420-0 <=> Coenzyme F420-1. Coenzyme F420-0 + GTP + L-Glutamate <=> Coenzyme F420-1 + GDP + Orthophosphate (R09399, EC 6.3.2.31). Catalysed by coenzyme F420-0:L-glutamate ligase / coenzyme F420-1:gamma-L-glutamate ligase: cofE-1 (NVIE_008200).
6. Coenzyme F420-1 <=> Coenzyme F420. Coenzyme F420-1 + GTP + L-Glutamate <=> Coenzyme F420 + GDP + Orthophosphate (R09400, EC 6.3.2.34). Catalysed by coenzyme F420-0:L-glutamate ligase / coenzyme F420-1:gamma-L-glutamate ligase: cofE-1.

[Lysine biosynthesis, mediated by LysW, 2-aminoadipate => lysine (module M00031, complete in this genome)]
1. L-2-Aminoadipate <=> LysW-gamma-L-alpha-aminoadipate. L-2-Aminoadipate + alpha-Aminoadipate carrier protein LysW + ATP <=> LysW-gamma-L-alpha-aminoadipate + ADP + Orthophosphate (R09775, EC 6.3.2.43). Catalysed by [lysine-biosynthesis-protein LysW]---L-2-aminoadipate ligase: lysX1 (NVIE_002660), lysX2 (NVIE_016500).
2. LysW-gamma-L-alpha-aminoadipate <=> LysW-gamma-L-alpha-aminoadipyl 6-phosphate. LysW-gamma-L-alpha-aminoadipate + ATP <=> LysW-gamma-L-alpha-aminoadipyl 6-phosphate + ADP (R09776, EC 2.7.2.17). Catalysed by [amino group carrier protein]-L-2-aminoadipate/L-glutamate 6-kinase: argB (NVIE_1688).
3. LysW-gamma-L-alpha-aminoadipyl 6-phosphate <=> LysW-gamma-L-alpha-aminoadipate 6-semialdehyde. LysW-gamma-L-alpha-aminoadipyl 6-phosphate + NADPH + H+ <=> LysW-gamma-L-alpha-aminoadipate 6-semialdehyde + NADP+ + Orthophosphate (R09777, EC 1.2.1.103). Catalysed by [amino group carrier protein]-6-phospho-L-2-aminoadipate/5-phospho-L-glutamate reductase: argC (NVIE_016490).
4. LysW-gamma-L-alpha-aminoadipate 6-semialdehyde <=> LysW-gamma-L-lysine. LysW-gamma-L-alpha-aminoadipate 6-semialdehyde + L-Glutamate <=> LysW-gamma-L-lysine + 2-Oxoglutarate (R09778, EC 2.6.1.118). Catalysed by [amino-group carrier protein]-gamma-(L-lysyl/L-ornithyl)-L-glutamate aminotransferase: argD1 (NVIE_016480).
5. LysW-gamma-L-lysine <=> L-Lysine. LysW-gamma-L-lysine + H2O <=> L-Lysine + alpha-Aminoadipate carrier protein LysW (R09779, EC 3.5.1.130). Catalysed by [amino group carrier protein]-lysine/ornithine hydrolase: lysK (NVIE_002650).

[Pyrimidine ribonucleotide biosynthesis, UMP => UDP/UTP,CDP/CTP (module M00052, complete in this genome)]
1. UMP <=> UDP. ATP + UMP <=> ADP + UDP (R00158, EC 2.7.4.22). Catalysed by uridylate kinase: pyrH (NVIE_027910).
2. UDP <=> UTP. ATP + UDP <=> ADP + UTP (R00156, EC 2.7.4.6). Catalysed by nucleoside-diphosphate kinase: NVIE_029280.
3. UTP <=> CTP. ATP + UTP + Ammonia <=> ADP + Orthophosphate + CTP (R00571, EC 6.3.4.2). Catalysed by CTP synthase: pyrG (NVIE_005520). Alternatively: ATP + UTP + L-Glutamine + H2O <=> ADP + Orthophosphate + CTP + L-Glutamate (R00573, EC 6.3.4.2). Catalysed by CTP synthase: pyrG.
4. CTP <=> CDP. ATP + CDP <=> ADP + CTP (R00570, EC 2.7.4.6). Catalysed by nucleoside-diphosphate kinase: NVIE_029280.

[Citrate cycle, first carbon oxidation, oxaloacetate => 2-oxoglutarate (module M00010, complete in this genome)]
1. Oxaloacetate + Acetyl-CoA <=> Citrate. Citrate + CoA <=> Acetyl-CoA + H2O + Oxaloacetate (R00351, EC 2.3.3.5). Catalysed by 2-methylcitrate synthase: gltA (NVIE_015040).
2. Citrate <=> Isocitrate. Citrate <=> cis-Aconitate + H2O (R01325, EC 4.2.1.3). Catalysed by aconitate hydratase A / 2-methylisocitrate dehydratase: aco (NVIE_029450). Then: Isocitrate <=> cis-Aconitate + H2O (R01900, EC 4.2.1.3). Catalysed by aconitate hydratase A / 2-methylisocitrate dehydratase: aco. Alternatively: Citrate <=> Isocitrate (R01324, EC 4.2.1.3). Catalysed by aconitate hydratase A / 2-methylisocitrate dehydratase: aco.
3. Isocitrate <=> 2-Oxoglutarate. Isocitrate + NAD+ <=> 2-Oxoglutarate + CO2 + NADH + H+ (R00709, EC 1.1.1.41). Catalysed by isocitrate dehydrogenase (NAD+): icd (NVIE_028500).

[Thiamine biosynthesis, archaea, AIR (+ NAD+) => TMP/TPP (module M00896, complete in this genome)]
1. Glycine + NAD+ <=> ADP-5-ethyl-4-methylthiazole-2-carboxylate. NAD+ + Glycine + Hydrogen sulfide <=> Nicotinamide + ADP-5-ethyl-4-methylthiazole-2-carboxylate + 3 H2O (R12026, EC 2.4.2.59). Catalysed by sulfide-dependent adenosine diphosphate thiazole synthase: NVIE_008130.
2. ADP-5-ethyl-4-methylthiazole-2-carboxylate <=> 2-(2-Carboxy-4-methylthiazol-5-yl)ethyl phosphate. Reaction R10711. No gene is listed for this step.
3. New starting compound: Aminoimidazole ribotide <=> 4-Amino-2-methyl-5-(phosphooxymethyl)pyrimidine. Aminoimidazole ribotide + S-Adenosyl-L-methionine <=> 4-Amino-2-methyl-5-(phosphooxymethyl)pyrimidine + 5'-Deoxyadenosine + L-Methionine + Formate + CO (R03472, EC 4.1.99.17). Catalysed by phosphomethylpyrimidine synthase: thiC (NVIE_006750).
4. 4-Amino-2-methyl-5-(phosphooxymethyl)pyrimidine <=> 4-Amino-5-hydroxymethyl-2-methylpyrimidine diphosphate. ATP + 4-Amino-2-methyl-5-(phosphooxymethyl)pyrimidine <=> ADP + 4-Amino-5-hydroxymethyl-2-methylpyrimidine diphosphate (R04509, EC 2.7.4.7). Catalysed by hydroxymethylpyrimidine kinase / phosphomethylpyrimidine kinase / thiamine-phosphate diphosphorylase: thiD (NVIE_006780).
5. 4-Amino-5-hydroxymethyl-2-methylpyrimidine diphosphate + 2-(2-Carboxy-4-methylthiazol-5-yl)ethyl phosphate <=> Thiamin monophosphate. 4-Amino-5-hydroxymethyl-2-methylpyrimidine diphosphate + 2-(2-Carboxy-4-methylthiazol-5-yl)ethyl phosphate <=> Thiamin monophosphate + Diphosphate + CO2 (R10712, EC 2.5.1.3). Catalysed by hydroxymethylpyrimidine kinase / phosphomethylpyrimidine kinase / thiamine-phosphate diphosphorylase: thiD.
6. Thiamin monophosphate <=> Thiamin diphosphate. ATP + Thiamin monophosphate <=> ADP + Thiamin diphosphate (R00617, EC 2.7.4.16). Catalysed by thiamine-monophosphate kinase: thiL (NVIE_015300).

[Adenine ribonucleotide biosynthesis, IMP => ADP,ATP (module M00049, complete in this genome)]
1. IMP <=> N6-(1,2-Dicarboxyethyl)-AMP. GTP + IMP + L-Aspartate <=> GDP + Orthophosphate + N6-(1,2-Dicarboxyethyl)-AMP (R01135, EC 6.3.4.4). Catalysed by adenylosuccinate synthase: purA (NVIE_017070).
2. N6-(1,2-Dicarboxyethyl)-AMP <=> AMP. N6-(1,2-Dicarboxyethyl)-AMP <=> Fumarate + AMP (R01083, EC 4.3.2.2). Catalysed by adenylosuccinate lyase: purB (NVIE_015170).
3. AMP <=> ADP. ATP + AMP <=> 2 ADP (R00127, EC 2.7.4.3). Catalysed by adenylate kinase: adkA (NVIE_1414); adenylate kinase: NVIE_022570.
4. ADP <=> ATP. ATP + NDP <=> ADP + Nucleoside triphosphate (R00331, EC 2.7.4.6). Catalysed by nucleoside-diphosphate kinase: NVIE_029280.

[Assimilatory sulfate reduction, sulfate => H2S (module M00176, complete in this genome)]
1. Sulfate <=> Adenylyl sulfate. ATP + Sulfate <=> Diphosphate + Adenylyl sulfate (R00529, EC 2.7.7.4). Catalysed by sulfate adenylyltransferase: sat (NVIE_012570).
2. Adenylyl sulfate <=> 3'-Phosphoadenylyl sulfate. ATP + Adenylyl sulfate <=> ADP + 3'-Phosphoadenylyl sulfate (R00509, EC 2.7.1.25). Catalysed by adenylylsulfate kinase: cysC (NVIE_021700).
3. 3'-Phosphoadenylyl sulfate <=> Sulfite. Thioredoxin + 3'-Phosphoadenylyl sulfate <=> Thioredoxin disulfide + Sulfite + Adenosine 3',5'-bisphosphate (R02021, EC 1.8.4.8). Catalysed by phosphoadenosine phosphosulfate reductase: NVIE_012560.
4. Sulfite <=> Hydrogen sulfide. Hydrogen sulfide + 6 Oxidized ferredoxin + 3 H2O <=> Sulfite + 6 Reduced ferredoxin + 6 H+ (R00859, EC 1.8.7.1). Catalysed by sulfite reductase (ferredoxin): sir (NVIE_025140).

[Leucine biosynthesis, 2-oxoisovalerate => 2-oxoisocaproate (module M00432, complete in this genome)]
1. 3-Methyl-2-oxobutanoic acid + Acetyl-CoA <=> alpha-Isopropylmalate. alpha-Isopropylmalate + CoA <=> Acetyl-CoA + 3-Methyl-2-oxobutanoic acid + H2O (R01213, EC 2.3.3.13). Catalysed by 2-isopropylmalate synthase: leuA (NVIE_008580).
2. alpha-Isopropylmalate => (2R,3S)-3-Isopropylmalate. alpha-Isopropylmalate <=> 2-Isopropylmaleate + H2O (R03968, EC 4.2.1.33). Catalysed by 3-isopropylmalate/(R)-2-methylmalate dehydratase large subunit: leuC1 (NVIE_007470), leuC2 (NVIE_029720); 3-isopropylmalate/(R)-2-methylmalate dehydratase small subunit: leuD1 (NVIE_007460), leuD2 (NVIE_029710). Then: (2R,3S)-3-Isopropylmalate <=> 2-Isopropylmaleate + H2O (R04001, EC 4.2.1.33). Catalysed by 3-isopropylmalate/(R)-2-methylmalate dehydratase large subunit: leuC1, leuC2; 3-isopropylmalate/(R)-2-methylmalate dehydratase small subunit: leuD1, leuD2.
3. (2R,3S)-3-Isopropylmalate <=> 4-Methyl-2-oxopentanoate. (2R,3S)-3-Isopropylmalate + NAD+ <=> (2S)-2-Isopropyl-3-oxosuccinate + NADH + H+ (R04426, EC 1.1.1.85). Catalysed by 3-isopropylmalate dehydrogenase: leuB (NVIE_008590). Then: 4-Methyl-2-oxopentanoate + CO2 <=> (2S)-2-Isopropyl-3-oxosuccinate (R01652). Non-enzymatic.

[C10-C20 isoprenoid biosynthesis, bacteria (module M00364, complete in this genome)]
1. Dimethylallyl diphosphate + Isopentenyl diphosphate <=> Geranyl diphosphate. Dimethylallyl diphosphate + Isopentenyl diphosphate <=> Diphosphate + Geranyl diphosphate (R01658, EC 2.5.1.1). Catalysed by geranylgeranyl diphosphate synthase, type I: gds (NVIE_0823).
2. Geranyl diphosphate + Isopentenyl diphosphate <=> trans,trans-Farnesyl diphosphate. Geranyl diphosphate + Isopentenyl diphosphate <=> Diphosphate + trans,trans-Farnesyl diphosphate (R02003, EC 2.5.1.10). Catalysed by geranylgeranyl diphosphate synthase, type I: gds.
3. trans,trans-Farnesyl diphosphate + Isopentenyl diphosphate <=> Geranylgeranyl diphosphate. trans,trans-Farnesyl diphosphate + Isopentenyl diphosphate <=> Diphosphate + Geranylgeranyl diphosphate (R02061, EC 2.5.1.29). Catalysed by geranylgeranyl diphosphate synthase, type I: gds.

[Arginine biosynthesis, ornithine => arginine (module M00844, complete in this genome)]
1. Carbamoyl phosphate + L-Ornithine <=> L-Citrulline. Carbamoyl phosphate + L-Ornithine <=> Orthophosphate + L-Citrulline (R01398, EC 2.1.3.3). Catalysed by ornithine carbamoyltransferase: argF (NVIE_030110).
2. L-Citrulline + L-Aspartate <=> N-(L-Arginino)succinate. ATP + L-Citrulline + L-Aspartate <=> AMP + Diphosphate + N-(L-Arginino)succinate (R01954, EC 6.3.4.5). Catalysed by argininosuccinate synthase: argG (NVIE_016520).
3. N-(L-Arginino)succinate <=> L-Arginine + Fumarate. N-(L-Arginino)succinate <=> Fumarate + L-Arginine (R01086, EC 4.3.2.1). Catalysed by argininosuccinate lyase: argH (NVIE_002690).

[GDP-Man biosynthesis, Fru-6P => GDP-Man (module M01000, complete in this genome)]
1. D-Fructose 6-phosphate <=> D-Mannose 6-phosphate. D-Mannose 6-phosphate <=> D-Fructose 6-phosphate (R00772, EC 5.3.1.8). Catalysed by mannose-6-phosphate isomerase: NVIE_011080, NVIE_021670.
2. D-Mannose 6-phosphate <=> D-Mannose 1-phosphate (R01818, EC 5.4.2.8). Catalysed by phosphomannomutase / phosphoglucomutase: NVIE_015310, glmM (NVIE_029320).
3. D-Mannose 1-phosphate <=> GDP-mannose. GTP + D-Mannose 1-phosphate <=> Diphosphate + GDP-mannose (R00885, EC 2.7.7.13). Catalysed by mannose-1-phosphate guanylyltransferase: NVIE_006800.

[Proline degradation, proline => glutamate (module M00970, complete in this genome)]
1. L-Proline <=> (S)-1-Pyrroline-5-carboxylate. L-Proline + Quinone <=> (S)-1-Pyrroline-5-carboxylate + Hydroquinone (R01253, EC 1.5.5.2). Catalysed by proline dehydrogenase: NVIE_021980.
2. (S)-1-Pyrroline-5-carboxylate <=> L-Glutamate 5-semialdehyde. L-Glutamate 5-semialdehyde <=> (S)-1-Pyrroline-5-carboxylate + H2O (R03314). Non-enzymatic.
3. L-Glutamate 5-semialdehyde <=> L-Glutamate. L-Glutamate 5-semialdehyde + NADP+ + H2O <=> L-Glutamate + NADPH + H+ (R13148, EC 1.2.1.88). Catalysed by 1-pyrroline-5-carboxylate dehydrogenase: rocA (NVIE_021970).

[De novo purine biosynthesis, PRPP + glutamine => IMP (module M00048, partly present)]
1. 5-Phospho-alpha-D-ribose 1-diphosphate + L-Glutamine <=> 5-Phosphoribosylamine. 5-Phosphoribosylamine + Diphosphate + L-Glutamate <=> L-Glutamine + 5-Phospho-alpha-D-ribose 1-diphosphate + H2O (R01072, EC 2.4.2.14). Catalysed by amidophosphoribosyltransferase: purF (NVIE_006310), NVIE_0759.
2. 5-Phosphoribosylamine <=> 5'-Phosphoribosylglycinamide. ATP + 5-Phosphoribosylamine + Glycine <=> ADP + Orthophosphate + 5'-Phosphoribosylglycinamide (R04144, EC 6.3.4.13). Catalysed by phosphoribosylamine---glycine ligase: purD (NVIE_008670), NVIE_027110.
3. 5'-Phosphoribosylglycinamide <=> 5'-Phosphoribosyl-N-formylglycinamide. 10-Formyltetrahydrofolate + 5'-Phosphoribosylglycinamide <=> Tetrahydrofolate + 5'-Phosphoribosyl-N-formylglycinamide (R04325, EC 2.1.2.2). Catalysed by phosphoribosylglycinamide formyltransferase 1: purN (NVIE_015080).
4. 5'-Phosphoribosyl-N-formylglycinamide <=> 2-(Formamido)-N1-(5'-phosphoribosyl)acetamidine. ATP + 5'-Phosphoribosyl-N-formylglycinamide + L-Glutamine + H2O <=> ADP + Orthophosphate + 2-(Formamido)-N1-(5'-phosphoribosyl)acetamidine + L-Glutamate (R04463, EC 6.3.5.3). Catalysed by phosphoribosylformylglycinamidine synthase subunit PurS: purS (NVIE_006350); phosphoribosylformylglycinamidine synthase subunit PurQ / glutaminase: purQ (NVIE_006330); phosphoribosylformylglycinamidine synthase subunit PurL: purL (NVIE_006320).
5. 2-(Formamido)-N1-(5'-phosphoribosyl)acetamidine <=> Aminoimidazole ribotide. ATP + 2-(Formamido)-N1-(5'-phosphoribosyl)acetamidine <=> ADP + Orthophosphate + Aminoimidazole ribotide (R04208, EC 6.3.3.1). Catalysed by phosphoribosylformylglycinamidine cyclo-ligase: purM (NVIE_014650).
6. Aminoimidazole ribotide <=> 5-Carboxyamino-1-(5-phospho-D-ribosyl)imidazole. ATP + Aminoimidazole ribotide + HCO3- <=> ADP + Orthophosphate + 5-Carboxyamino-1-(5-phospho-D-ribosyl)imidazole (R07404, EC 6.3.4.18). Catalysed by 5-(carboxyamino)imidazole ribonucleotide synthase: purK (NVIE_005200).
7. 5-Carboxyamino-1-(5-phospho-D-ribosyl)imidazole <=> 1-(5-Phospho-D-ribosyl)-5-amino-4-imidazolecarboxylate (R07405, EC 5.4.99.18). Catalysed by 5-(carboxyamino)imidazole ribonucleotide mutase: purE1 (NVIE_005210), purE2 (NVIE_015870).
8. 1-(5-Phospho-D-ribosyl)-5-amino-4-imidazolecarboxylate <=> 1-(5'-Phosphoribosyl)-5-amino-4-(N-succinocarboxamide)-imidazole. ATP + 1-(5-Phospho-D-ribosyl)-5-amino-4-imidazolecarboxylate + L-Aspartate <=> ADP + Orthophosphate + 1-(5'-Phosphoribosyl)-5-amino-4-(N-succinocarboxamide)-imidazole (R04591, EC 6.3.2.6). Catalysed by phosphoribosylaminoimidazole-succinocarboxamide synthase: purC (NVIE_005190).
9. 1-(5'-Phosphoribosyl)-5-amino-4-(N-succinocarboxamide)-imidazole <=> 1-(5'-Phosphoribosyl)-5-amino-4-imidazolecarboxamide. 1-(5'-Phosphoribosyl)-5-amino-4-(N-succinocarboxamide)-imidazole <=> Fumarate + 1-(5'-Phosphoribosyl)-5-amino-4-imidazolecarboxamide (R04559, EC 4.3.2.2). Catalysed by adenylosuccinate lyase: purB.
10. 1-(5'-Phosphoribosyl)-5-amino-4-imidazolecarboxamide <=> 1-(5'-Phosphoribosyl)-5-formamido-4-imidazolecarboxamide. Formate + ATP + 1-(5'-Phosphoribosyl)-5-amino-4-imidazolecarboxamide <=> ADP + Orthophosphate + 1-(5'-Phosphoribosyl)-5-formamido-4-imidazolecarboxamide (R06975, EC 6.3.4.23). Catalysed by 5-formaminoimidazole-4-carboxamide-1-(beta)-D-ribofuranosyl 5'-monophosphate synthetase: purP1 (NVIE_014230), purP2 (NVIE_015540).
11. 1-(5'-Phosphoribosyl)-5-formamido-4-imidazolecarboxamide <=> IMP. Reaction R01127. No gene is listed for this step.

[Reductive pentose phosphate cycle (Calvin cycle) (module M00165, partly present)]
1. CO2 + D-Ribulose 1,5-bisphosphate <=> 3-Phospho-D-glycerate. Reaction R00024. No gene is listed for this step.
2. 3-Phospho-D-glycerate <=> 3-Phospho-D-glyceroyl phosphate. Reaction R01512 (pgk), as in step 4 of module M00003.
3. 3-Phospho-D-glyceroyl phosphate <=> D-Glyceraldehyde 3-phosphate. Reaction R01061 (gap), as in step 5 of module M00003. Alternatively: Reaction R01063 (gap), as in step 5 of module M00003.
4. D-Glyceraldehyde 3-phosphate <=> Glycerone phosphate. Reaction R01015 (tpiA), as in step 6 of module M00003.
5. D-Glyceraldehyde 3-phosphate + Glycerone phosphate <=> D-Fructose 1,6-bisphosphate. Reaction R01068 (fbp, aroGFH), as in step 7 of module M00003.
6. D-Fructose 1,6-bisphosphate <=> D-Fructose 6-phosphate. Reaction R00762 (fbp), as in step 8 of module M00003.
7. D-Fructose 6-phosphate + D-Glyceraldehyde 3-phosphate <=> D-Erythrose 4-phosphate + D-Xylulose 5-phosphate (R01067, EC 2.2.1.1). Catalysed by transketolase: tktA (NVIE_017670), tktB (NVIE_017680).
8. D-Erythrose 4-phosphate + Glycerone phosphate <=> Sedoheptulose 1,7-bisphosphate. Reaction R01829. No gene is listed for this step.
9. From the product of step 7: D-Erythrose 4-phosphate + D-Fructose 6-phosphate <=> Sedoheptulose 7-phosphate + D-Glyceraldehyde 3-phosphate. Sedoheptulose 7-phosphate + D-Glyceraldehyde 3-phosphate <=> D-Erythrose 4-phosphate + D-Fructose 6-phosphate (R08575, EC 2.2.1.2). Catalysed by transaldolase: tal (NVIE_017690).
10. From the product of step 8: Sedoheptulose 1,7-bisphosphate <=> Sedoheptulose 7-phosphate. Reaction R01845. No gene is listed for this step.
11. Sedoheptulose 7-phosphate + D-Glyceraldehyde 3-phosphate <=> D-Ribose 5-phosphate + D-Xylulose 5-phosphate (R01641, EC 2.2.1.1). Catalysed by transketolase: tktA, tktB.
12. D-Ribose 5-phosphate <=> D-Ribulose 5-phosphate (R01056, EC 5.3.1.6). Catalysed by ribose 5-phosphate isomerase A: rpiA (NVIE_001620).
13. From the product of step 11: D-Xylulose 5-phosphate <=> D-Ribulose 5-phosphate. Reaction R01529. No gene is listed for this step.
14. D-Ribulose 5-phosphate <=> D-Ribulose 1,5-bisphosphate. Reaction R01523. No gene is listed for this step.

[Cobalamin biosynthesis, anaerobic, uroporphyrinogen III => sirohydrochlorin => cobyrinate a,c-diamide (module M00924, partly present)]
1. Uroporphyrinogen III <=> Precorrin 2. 2 S-Adenosyl-L-methionine + Uroporphyrinogen III <=> 2 S-Adenosyl-L-homocysteine + Precorrin 2 (R03194, EC 2.1.1.107). Catalysed by uroporphyrin-III C-methyltransferase: NVIE_027750.
2. Precorrin 2 <=> Sirohydrochlorin. Precorrin 2 + NAD+ <=> Sirohydrochlorin + NADH + H+ (R03947, EC 1.3.1.76). Catalysed by precorrin-2 dehydrogenase: NVIE_000720.
3. Sirohydrochlorin <=> Cobalt-sirohydrochlorin. Reaction R05807. No gene is listed for this step.
4. Cobalt-sirohydrochlorin <=> Cobalt-factor III. Cobalt-sirohydrochlorin + S-Adenosyl-L-methionine <=> Cobalt-factor III + S-Adenosyl-L-homocysteine (R05808, EC 2.1.1.151). Catalysed by precorrin-2/cobalt-factor-2 C20-methyltransferase: cobI (NVIE_018650).
5. Cobalt-factor III <=> Cobalt-precorrin 4. S-Adenosyl-L-methionine + Cobalt-factor III + Reduced acceptor <=> S-Adenosyl-L-homocysteine + Cobalt-precorrin 4 + Acceptor (R11580, EC 2.1.1.272). Catalysed by precorrin-3B C17-methyltransferase / cobalt-factor III methyltransferase: cbiHC (NVIE_026930).
6. Cobalt-precorrin 4 <=> Cobalt-precorrin 5A. Cobalt-precorrin 4 + S-Adenosyl-L-methionine <=> Cobalt-precorrin 5A + S-Adenosyl-L-homocysteine (R05810, EC 2.1.1.271). Catalysed by precorrin-4/cobalt-precorrin-4 C11-methyltransferase: cobM (NVIE_018660).
7. Cobalt-precorrin 5A <=> Cobalt-precorrin 5B. Cobalt-precorrin 5A + H2O <=> Cobalt-precorrin 5B + Acetaldehyde (R07772, EC 3.7.1.12). Catalysed by cobalt-precorrin 5A hydrolase: cbiG (NVIE_004360).
8. Cobalt-precorrin 5B <=> Cobalt-precorrin 6. Cobalt-precorrin 5B + S-Adenosyl-L-methionine <=> Cobalt-precorrin 6 + S-Adenosyl-L-homocysteine (R07773, EC 2.1.1.195). Catalysed by cobalt-precorrin-5B (C1)-methyltransferase: cbiD (NVIE_004330).
